Path2Models BMID000000142169: Pentose phosphate pathway
Organism: Corynebacterium ulcerans 0102
20 reactions and 17 genes.
The model assigns no subsystems; reactions are grouped by the KEGG pathway of their KEGG reaction, so a group may be only a fragment of its pathway. Arrows are two-way because the pipeline did not curate directions.

reaction | equation | compartment | EC | gene rule | PMID
D-fructose-1,6-bisphosphate D-glyceraldehyde-3-phosphate-lyase (glycerone-phosphate-forming) | D-fructofuranose 1,6-bisphosphate(4-) <-> D-glyceraldehyde 3-phosphate + glycerone phosphate | intracellular | 4.1.2.13 | CULC0102_2084 | -
2-deoxy-D-ribose-5-phosphate acetaldehyde-lyase (D-glyceraldehyde-3-phosphate-forming) | D-glyceraldehyde 3-phosphate + acetaldehyde <-> 2-deoxy-D-ribofuranose 5-phosphate(2-) | intracellular | 4.1.2.4 | CULC0102_0252 | -
R02750 | H(+) + 2-deoxy-D-ribofuranose 5-phosphate(2-) + ADP <-> ATP + Deoxyribose | intracellular | 2.7.1.15 | CULC0102_0641 | -
Sedoheptulose-7-phosphate:D-glyceraldehyde-3-phosphate glycolaldehyde transferase | sedoheptulose 7-phosphate(2-) + D-glyceraldehyde 3-phosphate <-> D-xylulose 5-phosphate(2-) + D-ribose 5-phosphate | intracellular | 2.2.1.1 | CULC0102_1328 | -
ATP:D-ribose-5-phosphate diphosphotransferase | H(+) + AMP + 5-phosphoribosyl diphosphate <-> ATP + D-ribose 5-phosphate | intracellular | 2.7.6.1 | CULC0102_0859 | -
ATP:D-ribose 5-phosphotransferase | H(+) + ADP + D-ribose 5-phosphate <-> ATP + beta-D-ribose | intracellular | 2.7.1.15 | CULC0102_0641 | -
D-ribose-5-phosphate aldose-ketose-isomerase | D-ribulose 5-phosphate(2-) <-> D-ribose 5-phosphate | intracellular | 5.3.1.20, 5.3.1.6 | CULC0102_1821 | -
D-Ribose 1,5-phosphomutase | alpha-D-ribose 1-phosphate(2-) <-> D-ribose 5-phosphate | intracellular | 5.4.2.2, 5.4.2.7 | CULC0102_1907 | -
D-Ribulose-5-phosphate 3-epimerase | D-xylulose 5-phosphate(2-) <-> D-ribulose 5-phosphate(2-) | intracellular | 5.1.3.1 | CULC0102_1347 | -
6-phospho-D-gluconate:NADP+ 2-oxidoreductase (decarboxylating) | CO(2) + D-ribulose 5-phosphate(2-) + NADPH <-> 6-phosphonatooxy-D-gluconate + NADP(+) | intracellular | 1.1.1.-, 1.1.1.44 | CULC0102_1181 | -
6-Phospho-D-glucono-1,5-lactone lactonohydrolase | H2O + 6-O-phosphono-D-glucono-1,5-lactone <-> H(+) + 6-phosphonatooxy-D-gluconate | intracellular | 3.1.1.31 | CULC0102_1332 | -
ATP:D-Gluconate 6-phosphotransferase | H(+) + 6-phosphonatooxy-D-gluconate + ADP <-> ATP + D-gluconate | intracellular | 2.7.1.12 | CULC0102_0228 | -
D-glucose-6-phosphate:NADP+ 1-oxidoreductase | H(+) + 6-O-phosphono-D-glucono-1,5-lactone + NADPH <-> NADP(+) + beta-D-glucose 6-phosphate(2-) | intracellular | 1.1.1.49 | CULC0102_1330 | -
alpha-D-Glucose 6-phosphate ketol-isomerase | alpha-D-glucose 6-phosphate(2-) <-> beta-D-glucose 6-phosphate(2-) | intracellular | 5.1.3.15, 5.3.1.9 | CULC0102_0792 or CULC0102_2314 | -
D-Fructose 6-phosphate:D-glyceraldehyde-3-phosphate glycolaldehyde transferase | D-xylulose 5-phosphate(2-) + D-erythrose 4-phosphate(2-) <-> D-glyceraldehyde 3-phosphate + beta-D-fructofuranose 6-phosphate(2-) | intracellular | 2.2.1.1 | CULC0102_1328 | -
sedoheptulose-7-phosphate:D-glyceraldehyde-3-phosphate glyceronetransferase | D-erythrose 4-phosphate(2-) + beta-D-fructofuranose 6-phosphate(2-) <-> sedoheptulose 7-phosphate(2-) + D-glyceraldehyde 3-phosphate | intracellular | 2.2.1.2 | CULC0102_1329 | -
ATP:D-fructose-6-phosphate 1-phosphotransferase | H(+) + D-fructofuranose 1,6-bisphosphate(4-) + ADP <-> ATP + beta-D-fructofuranose 6-phosphate(2-) | intracellular | 2.7.1.11 | CULC0102_1040 or CULC0102_0893 | -
D-Fructose-1,6-bisphosphate 1-phosphohydrolase | H2O + D-fructofuranose 1,6-bisphosphate(4-) <-> beta-D-fructofuranose 6-phosphate(2-) + phosphate | intracellular | 3.1.3.11 | CULC0102_0893 or CULC0102_1040 | -
alpha-D-Glucose 6-phosphate ketol-isomerase | beta-D-fructofuranose 6-phosphate(2-) <-> alpha-D-glucose 6-phosphate(2-) | intracellular | 5.3.1.9 | CULC0102_0792 | -
ADP:D-fructose-6-phosphate 1-phosphotransferase | H(+) + AMP + D-fructofuranose 1,6-bisphosphate(4-) <-> ADP + beta-D-fructofuranose 6-phosphate(2-) | intracellular | 2.7.1.146 | CULC0102_0893 or CULC0102_1040 | -

Genes: CULC0102_2084, CULC0102_1040, CULC0102_0893, CULC0102_0792, CULC0102_2314, CULC0102_0641, CULC0102_0252, CULC0102_0859, CULC0102_1328, CULC0102_1821, CULC0102_1347, CULC0102_1181, CULC0102_1332, CULC0102_1330, CULC0102_0228, CULC0102_1329, CULC0102_1907